Inositol phosphate metabolism in Listeria monocytogenes serotype 4b str. 02-6679
Subsystem of 1196174.3 (emmamglass/PATHGENN), a genome-scale metabolic model of Listeria monocytogenes serotype 4b str. 02-6679. It holds 11 reactions and 16 genes.
The model file names no subsystems; reactions are grouped by the subsystem or pathway that their identifiers have in BiGG, VMH, KEGG or MetaCyc, so a group may be only a fragment of its pathway.
Gene identifiers with a prefix, such as chit:FW415_06790, appear to be sequence matches in KEGG and can belong to other species.

reaction | equation | compartment | EC | gene rule | PMID
scyllo-inositol:NADP+ oxidoreductase | NADP + scyllo-Inositol <-> NADPH + 2-Inosose + H+ | cytosol | 1.1.1.-, 1.1.1.371 | chit:FW415_06790 or lmf:LMOf2365_2191 or liv:LIV_1702 or bco:Bcell_0482 | -
2,4,6/3,5-Pentahydroxycyclohexanone hydro-lyase | 2-Inosose -> DKDI + H2O | cytosol | 4.2.1.44 | eav:EH197_20120 or aua:M673_18910 or aalg:AREALGSMS7_04003 | -
2,4,6/3,5-pentahydroxycyclohexanone 2-isomerase | (2R,3R,4S,5S,6R)-2,3,4,5,6-pentahydroxycyclohexanone <-> 2-Inosose | cytosol | 5.3.99.-, 5.3.99.11 | bami:KSO_000740 | -
Scyllo-Inositol:Nad+ Oxidoreductase | scyllo-Inositol + NAD <-> NADH + H+ + 2-Inosose | cytosol | 1.1.1.-, 1.1.1.370 | bkw:BkAM31D_22510 | -
3D-(3,5/4)-Trihydroxycyclohexane-1,2-Dione Acylhydrolase (Decyclizing) | 5-Deoxy glucuronic acid + H+ -> DKDI + H2O | cytosol | 3.7.1.-, 3.7.1.22 | lmc:Lm4b_00404 | -
ATP:5-dehydro-2-deoxy-D-gluconate 6-phosphotransferase | 5-Dehydro-2-deoxy-D-gluconate + ATP <-> DKHP + ADP + H+ | cytosol | 2.7.1.92 | lmf:LMOf2365_0397 | -
2-Deoxy-5-Keto-D-Gluconic Acid 6-Phosphate Dihydroxyacetone Phosphate-Lyase | DKHP <-> Glycerone-phosphate + 3-Oxopropanoate | cytosol | 4.1.2.29 | lmo:lmo2556 | -
5-Deoxy-Glucuranate Isomerase | 5-Deoxy glucuronic acid <-> DKH | cytosol | 5.3.1.- | lmf:LMOf2365_0396 | -
1D-myo-Inositol 1-phosphate phosphohydrolase | Inositol 1-phosphate + H2O -> L-Inositol + Phosphate | cytosol | 3.1.3.25 | lmf:LMOf2365_1083 or eat:EAT1b_2794 | -
1D-myo-Inositol 4-phosphate phosphohydrolase | Inositol 4-phosphate + H2O -> Phosphate + L-Inositol | cytosol | 3.1.3.25 | lmf:LMOf2365_1083 or eat:EAT1b_2794 | -
D-Chiro-Inositol:Nad+ Oxidoreductase | (+)-chiro-inositol + NAD <-> (2R,3R,4S,5S,6R)-2,3,4,5,6-pentahydroxycyclohexanone + NADH + H+ | cytosol | 1.1.1.18, 1.1.1.369 | rbz:B9057_15570 | -